Reactions with no subsystem in Campylobacter jejuni
Subsystem of 2572075.3 (emmamglass/PATHGENN), a genome-scale metabolic model of Campylobacter jejuni. It holds 81 reactions and 83 genes.
Gene identifiers with a prefix, such as had:CDV25_03565, appear to be sequence matches in KEGG and can belong to other species.

reaction | equation | compartment | EC | gene rule | PMID
Pled | 2 GTP <-> 2 PPi + cdiGMP + 2 H+ | cytosol | 2.7.7.65 | had:CDV25_03565 or micg:GJV80_17860 or paco:AACT_2886 or lsd:EMK97_18055 or tfr:BR63_17360 or dsf:UWK_03168 or drm:Dred_1554 or tjr:TherJR_1765 or wen:wHa_01880 or caby:Cabys_1654 or hmr:Hipma_0333 or nam:NAMH_1049 or slac:SKTS_23530 | -
Phosphodiesterase (Misleading) | H2O + cdiGMP <-> 5'-Phosphoguanylyl(3'->5')guanosine + H+ | cytosol | 3.1.4.52 | mad:HP15_p187g91 or scot:HBA18_16695 or sks:FCN78_13890 or amac:MASE_09290 | -
Udp Glucose Nad 6 Oxidoreductase | UDP-glucose + H2O + NAD -> UDPglucuronate + NADH + 4 H+ | cytosol | - | cje:Cj1441c | -
Alpha-D-Glucuronate:N-Acetyl-Beta-D-Galactosaminyl-(1->4)-Beta-D-Glucuronosyl-Proteoglycan 3-Beta-Glucuronosyltransferase | N-Acetyl-beta-D-galactosaminyl-(1->4)-beta-D- glucuronosylproteoglycan + UDPglucuronate <-> beta-D-Glucuronosyl-(1->3)-N-acetyl-beta-D-galactosaminyl-(1->4)- beta-D-glucuronosylproteoglycan + UDP | cytosol | 2.4.1.226 | ag:BAC00523 or fbl:Fbal_0446 | -
CTP:tRNA cytidylyltransferase | CTP + tRNA with a 3' cytidine <-> tRNA with a 3' CC + PPi + H+ | cytosol | 2.7.7.72 | cje:Cj0789 | -
ATP:tRNA adenylyltransferase | tRNA with a 3' CC + ATP <-> tRNA with a 3' CCA end + PPi + H+ | cytosol | 2.7.7.72 | cje:Cj0789 | -
(FeFe)-hydrogenase | 2 Reducedferredoxin + 2 H+ <-> 2 Oxidizedferredoxin + H2 | cytosol | 1.12.7.2, 1.12.99.- | atm:ANT_22050 or hala:Hrd1104_02775 or mfo:Metfor_0144 | -
2-oxoglutarate synthase | CO2 + H+ + Succinyl-CoA + Reducedferredoxin <-> CoA + 2-Oxoglutarate + Oxidizedferredoxin | cytosol | 1.2.7.3 | cjj:CJJ81176_0560 or cji:CJSA_0505 or cje:Cj0537 or cje:Cj0536 | -
Hydrogen-sulfide:ferredoxin oxidoreductase | 7 H+ + Selenite + 6 Reducedferredoxin <-> 3 H2O + Selenide + 6 Oxidizedferredoxin | cytosol | 1.8.7.1 | ppn:Palpr_1617 | -
Hydrogen selenide:NADP+ oxidoreductase | 3 H2O + 3 NADPH + Selenide <-> 3 NADP + 10 H+ + Selenite | cytosol | 1.8.1.2 | - | -
AMP,sulfite:(acceptor) oxidoreductase | AMP + 2 Cytochrome c3+ + Selenite <-> 2 Cytochrome c2+ + Adenylylselenate | cytosol | 1.8.99.2 | csc:Csac_1641 | -
Cytochrome C Oxidase | 4 Cytochrome c2+ + O2 + 4 H+ <-> 4 Cytochrome c3+ + 2 H2O | cytosol | 1.7.2.1, 1.9.3.1 | hhy:Halhy_4875 or shew:CKQ84_06780 | -
Nitrite:(acceptor) oxidoreductase | H2O + Nitrite + 2 Cytochrome c3+ <-> Nitrate + 3 H+ + 2 Cytochrome c2+ | cytosol | 1.7.99.4 | cje:Cj0780 | -
Nitrite:Nitrite Oxidoreductase | 3 Nitrite <-> 2 NO + H2O + H+ + Nitrate | cytosol | 1.7.6.1 | - | -
rxn40643_c | 4 O2 + 2 L-Arginine + 4 H+ + 3 Reduced-flavodoxins <-> 4 H2O + 2 Citrulline + 2 NO + 3 Oxidized-flavodoxins | cytosol | 1.14.14.47 | - | -
ATP:adenylylsulfate 3'-phosphotransferase | ATP + Adenylylselenate <-> 3'-Phosphoadenylylselenate + ADP + H+ | cytosol | 2.7.1.25 | ave:Arcve_1017 or taz:TREAZ_1731 or bju:BJ6T_83700 or cad:Curi_c25190 or pmob:HG718_01310 or ahu:A6A40_03165 | -
rxn41598_c | 12 Reduced-ferredoxins + 40 H2O + 40 ATP + N2 <-> 12 Oxidized-ferredoxins + 40 ADP + 40 Phosphate + 2 NH3 + 26 H+ + 3 H2 | cytosol | 1.18.6.2 | - | -
[enzyme]-S-sulfanylcysteine:tRNA-uridine sulfurtransferase(ATP-hydrolysing) | tRNA uridine + C15812 + ATP <-> tRNA containing s2U + C15811 + PPi + AMP | cytosol | 2.8.1.4 | cje:Cj0053c or cje:Cj1633 | -
3'(2'),5'-BISPHOSPHATE-NUCLEOTIDASE-RXN | Adenosine 3-5-bisphosphate + H2O -> Phosphate + AMP | cytosol | 3.1.3.7 | dal:Dalk_2742 or bcp:BLBCPU_438 or kst:KSMBR1_2007 or cji:CJSA_1591 | -
Acylphosphatase | 1,3-Bisphospho-D-glycerate + H2O -> Phosphate + H+ + 3-Phosphoglycerate | cytosol | 3.6.1.7 | laca:LAC1533_1324 | -
precorrin-6Y C5,15-methyltransferase (decarboxylating) | Cobalt-precorrin 6B + 2 S-Adenosyl-L-methionine <-> Cobalt-precorrin 8 + CO2 + 2 S-Adenosyl-homocysteine + H+ | cytosol | 2.1.1.132 | mmx:MmarC6_1451 | -
S-adenosyl-L-methionine:tRNA 5-methylaminomethyl-2-thiouridinemethyltransferase | tRNA containing 5-aminomethyl-2-thiouridine + S-Adenosyl-L-methionine <-> tRNA containing 5-methylaminomethyl-2-thiouridylate + S-Adenosyl-homocysteine + H+ | cytosol | 2.1.1.61 | cje:Cj1268c | -
Methanol Hydrogen Peroxide Oxidoreductase | Methanol + H2O2 -> Formaldehyde + 2 H2O | cytosol | 1.11.1.21, 1.11.1.6, 1.11.1.7 | cju:C8J_1303 | -
Plastoquinol:oxidized-plastocyanin oxidoreductase | Plastoquinol-9 + 2 Oxidized plastocyanin <-> Plastoquinone A + 2 Reduced plastocyanin + 2 H+ | cytosol | 1.10.9.1 | gme:Gmet_1922 | -
Plastoquinol:oxidized-plastocyanin oxidoreductase | Plastoquinol-1 + 2 Oxidized plastocyanin <-> Plastoquinone-1 + 2 H+ + 2 Reduced plastocyanin | cytosol | 1.10.9.1 | gme:Gmet_1922 | -
Atp:L-Selenomethione S-Adenosyltransferase | Selenomethionine + H2O + ATP <-> Se-Adenosylselenomethionine + Phosphate + PPi + H+ | cytosol | 2.5.1.6 | cje:Cj1096c | -
Hydrogen Sulfide Nadp Oxidoreductase | H2S + 3 H2O + NADP <-> Sulfite + NADPH + 5 H+ | cytosol | - | mdr:MDOR_23490 | -
O3-Acetyl-L-serine acetate-lyase (adding hydrogen sulfide) | H2S2O3 + O-Acetyl-L-serine + trdrd <-> Acetate + H+ + Sulfite + L-Cysteine + trdox | cytosol | 2.5.1.47, 2.5.1.49 | cjl:PJ17_09075 or cjd:JJD26997_0902 | -
Protein biosynthesis | 0.5 L-Alanine + 0.25 L-Arginine + 0.5 L-Asparagine + 0.5 L-Aspartate + 0.05 L-Cysteine + 0.25 L-Glutamine + 0.5 L-Glutamate + 0.5 Glycine + 0.05 L-Histidine + 0.5 L-Isoleucine + 0.5 L-Leucine + 0.5 L-Lysine + 0.25 L-Methionine + 0.5 L-Phenylalanine + 0.25 L-Proline + 0.5 L-Serine + 0.5 L-Threonine + 0.05 L-Tryptophan + 0.25 L-Tyrosine + 0.5 L-Valine + H2O + 20 ATP -> Protein biosynthesis + 20 ADP + 20 Phosphate | cytosol | - | - | -
Biomass Reaction | 0.4 Protein biosynthesis + 0.15 RNA transcription + 0.05 DNA replication + 0.05 Lipid + 0.2 Cofactor Pool + 20 H2O + 20 ATP -> Biomass + 20 ADP + 20 Phosphate | cytosol | - | - | -
tRNA containing 5-carboxymethylaminomethyl-2-thiouridine:oxygenoxidoreductase | tRNA containing cnm5s2U + H2O + O2 <-> tRNA containing 5-aminomethyl-2-thiouridine + H2O2 + Glyoxalate | cytosol | 1.5.3.- | cje:Cj1268c | -
dTDPglucose 4-epimerase | dTDPglucose <-> dTDP-galactose | cytosol | 5.1.3.2 | cjer:H730_06625 | -
Malate Oxidase | O2 + L-Malate -> H2O2 + Oxaloacetate | cytosol | 1.1.3.3 | cjs:CJS3_0383 | -
N-Acetylmuramoyl-Ala amidohydrolase | N-Acetylmuramoyl-Ala + H2O <-> N-Acetyl-D-muramoate + L-Alanine | cytosol | 3.5.1.28 | thet:F1847_00260 or cjz:M635_02035 or cth:Cthe_0605 | -
Acetaldehyde oxime hydro-lyase | Aldoxime <-> R-CN + H2O | cytosol | 4.99.1.5 | noh:G5V57_16060 | -
Udp-N-Acetyl-D-Galactosamine:D-Glucuronyl-N-Acetyl-1,3-Beta-D-Galactosaminylproteoglycan Beta-1,4-N-Acetylgalactosaminyltransferase | D-Glucuronyl-N-acetyl-1,3-beta-D-galactosaminylproteoglycan + UDP-N-acetyl-D-galactosamine <-> N-Acetyl-beta-D-galactosaminyl-1,4-beta-D-glucuronyl-N-acetyl-1,3- beta-D-galactosaminylproteoglycan + UDP | cytosol | 2.4.1.175 | ag:BAC00523 or fbl:Fbal_0446 | -
1.3.1.10-RXN | Acyl-[acyl-carrier protein] + NADP <-> trans-2,3-Dehydroacyl-[acyl-carrier protein] + NADPH + H+ | cytosol | 1.3.1.10, 1.3.1.104, 1.3.1.39 | cje:Cj1400c | -
UDP-N-acetyl-D-glucosamine:protein-O-beta-N-acetyl-D-glucosaminyl transferase | [Protein]-L-serine + UDP-N-acetylglucosamine <-> [Protein]-3-O-(N-acetyl-D-glucosaminyl)-L-serine + UDP | cytosol | 2.4.1.255 | htq:FRZ44_11400 | -
UDP-glucose:ditrans,octacis-undecaprenyl-phosphate glucose phosphotransferase | (2Z,6Z,10Z,14Z,18Z,22Z,26Z,30Z,34E,38E)-3,7,11,15,19,23,27,31,35,39,43-undecamethyltetratetraconta-2,6,10,14,18,22,26,30,34,38,42-undecaen-1-yl phosphate + UDP-glucose <-> alpha-D-Glucopyranosyl-diphospho-ditrans,octacis-undecaprenol + UMP | cytosol | 2.7.8.31 | bic:LMTR13_09660 | -
(S)-2-Acetolactate pyruvate-lyase (carboxylating) | 2-Hydroxyethyl-ThPP + Pyruvate <-> (2S)-2-hydroxy-2-methyl-3-oxobutanoate + TPP | cytosol | 2.2.1.6 | cjs:CJS3_0564 or cje:Cj0575 | -
(S)-2-Aceto-2-hydroxybutanoate pyruvate-lyase (carboxylating) | 2-Oxobutyrate + 2-Hydroxyethyl-ThPP <-> 2-Aceto-2-hydroxybutanoate + TPP | cytosol | 2.2.1.6 | cjs:CJS3_0564 or cje:Cj0575 | -
2-Acetolactate pyruvate-lyase (carboxylating) | Pyruvate + 2-Hydroxyethyl-ThPP <-> TPP + ALCTT | cytosol | 2.2.1.6 | cjs:CJS3_0564 or cje:Cj0575 | -
Monocarboxylic acid amide amidohydrolase | Monocarboxylic acid amide + H2O <-> Carboxylic acid + NH3 | cytosol | 3.5.1.4 | lagg:B0E33_10030 or vei:Veis_0353 | -
3-Methyl-2-Oxobutanoate:Lipoamide Oxidoreductase(Decarboxylating And Acceptor-2-Methylpropanoylating) | Lipoamide + H+ + 3-Methyl-2-oxobutanoate -> S-(2-Methylpropionyl)-dihydrolipoamide + CO2 | cytosol | 1.2.4.4 | sta:STHERM_c19760 or nba:CUN60_05185 | -
2-oxoisovalerate dehydrogenase, putative / 3-methyl-2-oxobutanoate dehydrogenase, putative / branched-chain alpha-keto acid dehydrogenase E1 alpha subunit, putative | 2-Oxo-3-methylvalerate + H+ + Lipoamide <-> S-(2-Methylbutanoyl)-dihydrolipoamide + CO2 | cytosol | 1.2.4.4 | sta:STHERM_c19760 or nba:CUN60_05185 | -
tRNA-guanine:queuine tRNA-ribosyltransferase | Base Q + tRNA guanine <-> tRNA queuine + Guanine | cytosol | 2.4.2.29 | psf:PSE_3210 or cjn:ICDCCJ07001_969 | -
Os03g0599800 protein | UDP-L-arabinofuranose <-> UDP-L-arabinose | cytosol | 5.4.99.30 | cje:Cj1439c | -
Histidinol dehydrogenase | H2O + 2 NAD + L-Histidinol <-> 2 NADH + 3 H+ + L-Histidine | cytosol | 1.1.1.23 | tpi:TREPR_3204 or cje:Cj1598 | -
NADH:(quinone-acceptor) oxidoreductase | Vitamin K + NADH + H+ <-> Reduced Vitamin K + NAD | cytosol | 1.6.5.2 | meth:MBMB1_1731 | -
ATP:N-acetyl-D-glucosamine 1-phosphotransferase | ATP + N-Acetyl-beta-D-glucosamine <-> 2-acetamido-2-deoxy-1-O-phosphonato-alpha-D-glucopyranose + ADP + H+ | cytosol | 2.7.1.162 | ara:Arad_0037 | -
UDP-alpha-D-glucose:glycogenin alpha-D-glucosyltransferase | Glycogenin + UDP-glucose <-> alpha-D-Glucosylglycogenin + UDP | cytosol | 2.4.1.186 | lxl:KDY119_03249 | -
Aconitate Hydratase, Glyoxysome | Citrate <-> Isocitrate | cytosol | 4.2.1.3 | cjl:PJ17_04040 | -
4-(phosphonooxy)threonine:NAD oxidoreductase | NAD + 4-(Phosphonooxy)-threonine -> NADH + CO2 + 3-Amino-2-oxopropyl phosphate | cytosol | 1.1.1.262 | cjq:UC78_1189 or rhj:HZY79_12550 | -
diacylglycerol kinase (n-C16:0) | 1,2-Diacyl-sn-glycerol dihexadecanoyl + ATP <-> 1,2-dihexadecanoyl-sn-glycerol 3-phosphate + ADP | cytosol | 2.7.1.107 | - | -
Phospholipase A1 (phosphatidate, n-C16:0) (periplasm) | H2O + 1,2-dihexadecanoyl-sn-glycerol 3-phosphate <-> H+ + Palmitate + 2-hexadecanoyl-sn-glycerol 3-phosphate | cytosol | 3.1.1.32 | - | -
Lysophospholipase L2 (2-acylglycerophosphotidate, n-C16:0) | 2-hexadecanoyl-sn-glycerol 3-phosphate + H2O <-> Palmitate + 2 H+ + Glycerol-3-phosphate | cytosol | 3.1.1.5 | - | -
Phosphatidylglycerol synthase (n-C16:0) | CDP-1,2-dihexadecanoylglycerol + Glycerol-3-phosphate <-> Phosphatidylglycerophosphate dihexadecanoyl + CMP | cytosol | 2.7.8.5 | - | -
Lipid composition | 0.005 Phosphatidylglycerophosphate ditetradecanoyl + 0.005 Phosphatidylglycerophosphate dihexadecanoyl + 0.005 Phosphatidylglycerol dioctadecanoyl + 0.005 Diglucosyl-1,2 dipalmitoylglycerol + 0.005 Diglucosyl-1,2 dimyristoylglycerol + 0.005 Monoglucosyl-1,2 dipalmitoylglycerol + 0.005 Monoglucosyl-1,2 dimyristoylglycerol -> Lipid | cytosol | - | - | -
Lysophospholipase L2 (2-acylglycerophosphotidate, n-C18:0) | 2-octadecanoyl-sn-glycerol 3-phosphate + H2O <-> 2 H+ + Glycerol-3-phosphate + ocdca | cytosol | 3.1.1.5 | - | -
Lysophospholipase L2 (2-acylglycerophosphotidate, n-C14:0) | H2O + 2-tetradecanoyl-sn-glycerol 3-phosphate <-> 2 H+ + Glycerol-3-phosphate + Myristic acid | cytosol | 3.1.1.5 | - | -
Phosphatidylglycerol synthase (n-C14:0) | Glycerol-3-phosphate + CDP-1,2-ditetradecanoylglycerol <-> Phosphatidylglycerophosphate ditetradecanoyl + CMP | cytosol | 2.7.8.5 | - | -
Phospholipase A1 (phosphatidate, n-C14:0) (periplasm) | H2O + 1,2-ditetradecanoyl-sn-glycerol 3-phosphate <-> Myristic acid + 2-tetradecanoyl-sn-glycerol 3-phosphate + H+ | cytosol | 3.1.1.32 | - | -
Phospholipase A1 (phosphatidate, n-C18:0) (periplasm) | 1,2-dioctadecanoyl-sn-glycerol 3-phosphate + H2O <-> H+ + ocdca + 2-octadecanoyl-sn-glycerol 3-phosphate | cytosol | 3.1.1.32 | - | -
CDP-Diacylglycerol pyrophostatase (n-C16:0) | CDP-1,2-dihexadecanoylglycerol + H2O <-> CMP + H+ + 1,2-dihexadecanoyl-sn-glycerol 3-phosphate | cytosol | 3.6.1.26 | - | -
CDP-Diacylglycerol pyrophostatase (n-C14:0) | CDP-1,2-ditetradecanoylglycerol + H2O <-> 1,2-ditetradecanoyl-sn-glycerol 3-phosphate + CMP + H+ | cytosol | 3.6.1.26 | - | -
diacylglycerol kinase (n-C14:0) | 1,2-Diacyl-sn-glycerol ditetradecanoyl + ATP <-> ADP + 1,2-ditetradecanoyl-sn-glycerol 3-phosphate | cytosol | 2.7.1.107 | - | -
Fatty acid oxidation (octadecanoate) | 8 NADH + PPi + AMP + 9 Acetyl-CoA + 9 H+ + 8 FADH2 -> ocdca + 8 H2O + ATP + 8 NAD + 9 CoA + 8 FAD | cytosol | - | - | -
Cofactor Pool | 0.005 Folate + 0.005 Mg + 0.005 Na+ + 0.005 Ca2+ + 0.005 K+ + 0.005 Cl- + 0.005 BIOT + 0.005 PAN + 0.005 Pyridoxol + 0.005 Nicotinamide + 0.005 ABEE + 0.005 Riboflavin + 0.005 Thiamin + 0.005 Co2+ + 0.005 Mn2+ + 0.005 Fe2+ + 0.005 Acetyl-CoA + 0.0005 CoA + 0.0005 FAD + 0.005 NAD + 0.005 NADH + 0.005 NADP + 0.005 NADPH + 0.005 ATP + 0.005 ADP + 0.5 Phosphate + 0.005 PPi + 0.005 GTP + 0.005 GDP -> Cofactor Pool | cytosol | - | - | -
RNA transcription | 0.5 CTP + 0.5 UTP + 2 ATP + 0.5 GTP + H2O -> RNA transcription + 2 ADP + 2 Phosphate + PPi | cytosol | - | - | -
Fatty acid oxidation (n-C16:0) | 7 NADH + PPi + AMP + 8 Acetyl-CoA + 8 H+ + 7 FADH2 -> 7 H2O + ATP + 7 NAD + 8 CoA + 7 FAD + Palmitate | cytosol | - | - | -
DNA replication | dATP + 0.5 dCTP + TTP + 0.5 dGTP + 4 ATP + H2O -> DNA replication + 4 ADP + 4 Phosphate + PPi | cytosol | - | - | -
palmitoyl-UDP-glucosyltransferase (monoglucosyl) | UDP-glucose + 1,2-Diacyl-sn-glycerol dihexadecanoyl <-> UDP + Monoglucosyl-1,2 dipalmitoylglycerol | cytosol | - | - | -
palmitoyl-UDP-glucosyltransferase (diglucosyl) | Monoglucosyl-1,2 dipalmitoylglycerol + UDP-glucose <-> Diglucosyl-1,2 dipalmitoylglycerol + UDP | cytosol | - | - | -
Fatty acid oxidation (tetradecanoate) | 6 NADH + PPi + AMP + 7 Acetyl-CoA + 7 H+ + 6 FADH2 -> 6 H2O + ATP + 6 NAD + 7 CoA + 6 FAD + Myristic acid | cytosol | - | - | -
Sodium Pump | H2O [extracellular] + ATP [cytosol] + 2 K+ [extracellular] + 3 Na+ [extracellular] <-> ADP [cytosol] + Phosphate [cytosol] + H+ [cytosol] + 2 K+ [cytosol] + 3 Na+ [cytosol] | several | 3.6.3.9, 7.2.2.l | - | -
myristoyl-UDP-glucosyltransferase (monoglucosyl) | UDP-glucose + 1,2-Diacyl-sn-glycerol ditetradecanoyl <-> UDP + Monoglucosyl-1,2 dimyristoylglycerol | cytosol | - | - | -
myristoyl-UDP-glucosyltransferase (diglucosyl) | Monoglucosyl-1,2 dimyristoylglycerol + UDP-glucose <-> Diglucosyl-1,2 dimyristoylglycerol + UDP | cytosol | - | - | -
Acetyl-Coa Carboxylase (Biotin-Dependent) | Carboxybiotin-carboxyl-carrier protein + Acetyl-CoA <-> Holo-[carboxylase] + Malonyl-CoA | cytosol | 6.4.1.2 | cje:Cj0127c or cje:Cj0443 | -
biotin carboxylase | ATP + H2CO3 + Holo-[carboxylase] <-> ADP + Phosphate + H+ + Carboxybiotin-carboxyl-carrier protein | cytosol | 6.3.4.14 | cjj:CJJ81176_1307 | -
cardiolipin synthase (periplasmic, n-C18:0) | 2 Phosphatidylglycerol dioctadecanoyl <-> Glycerol + cardiolipin tetraoctadecanoyl | cytosol | - | - | -
cardiolipin hydrolase (periplasm, n-C18:0) | cardiolipin tetraoctadecanoyl + H2O <-> 1,2-dioctadecanoyl-sn-glycerol 3-phosphate + Phosphatidylglycerol dioctadecanoyl | cytosol | - | - | -

Genes: had:CDV25_03565, micg:GJV80_17860, paco:AACT_2886, lsd:EMK97_18055, tfr:BR63_17360, dsf:UWK_03168, drm:Dred_1554, tjr:TherJR_1765, wen:wHa_01880, caby:Cabys_1654, hmr:Hipma_0333, nam:NAMH_1049, slac:SKTS_23530, cje:Cj1441c, cje:Cj0789, atm:ANT_22050, hala:Hrd1104_02775, mfo:Metfor_0144, cje:Cj0053c, cje:Cj1633, hhy:Halhy_4875, shew:CKQ84_06780, dal:Dalk_2742, bcp:BLBCPU_438, kst:KSMBR1_2007, cji:CJSA_1591, cjj:CJJ81176_0560, cji:CJSA_0505, cje:Cj0537, cje:Cj0536, laca:LAC1533_1324, cje:Cj0127c, cje:Cj0443, mmx:MmarC6_1451, ave:Arcve_1017, taz:TREAZ_1731, bju:BJ6T_83700, cad:Curi_c25190, pmob:HG718_01310, ahu:A6A40_03165, cju:C8J_1303, gme:Gmet_1922, cje:Cj1096c, mdr:MDOR_23490, cje:Cj1268c, cjer:H730_06625, cjs:CJS3_0383, thet:F1847_00260, cjz:M635_02035, cth:Cthe_0605, noh:G5V57_16060, ag:BAC00523, fbl:Fbal_0446, mad:HP15_p187g91, scot:HBA18_16695, sks:FCN78_13890, amac:MASE_09290, cje:Cj1400c, htq:FRZ44_11400, bic:LMTR13_09660, cjs:CJS3_0564, cje:Cj0575, lagg:B0E33_10030, vei:Veis_0353, cje:Cj0780, csc:Csac_1641, sta:STHERM_c19760, nba:CUN60_05185, cjl:PJ17_09075, cjd:JJD26997_0902, psf:PSE_3210, cjn:ICDCCJ07001_969, cje:Cj1439c, tpi:TREPR_3204, cje:Cj1598, cjj:CJJ81176_1307, meth:MBMB1_1731, ppn:Palpr_1617, ara:Arad_0037, lxl:KDY119_03249, cjl:PJ17_04040, cjq:UC78_1189, rhj:HZY79_12550